Lactobacillus plantarum strain Nizo2802 (Tjmoutinho/Lactobacillus): Reactions with no subsystem (part 2 of 2)
Organism: Lactiplantibacillus plantarum
279 reactions and 255 genes.

- NADPH + H+ + 12-methyl-3-oxo-tetra-decanoyl-ACP → NADP + 12-methyl-3-hydroxy-tetra-decanoyl-ACP in the cytosol. 12-methyl-3-oxo-tetra-decanoyl-ACP:NADP+ oxidoreductase (EC 1.1.1.0), no gene assigned.
- 12-methyl-3-hydroxy-tetra-decanoyl-ACP → H2O + 12-methyl-trans-tetra-dec-2-enoyl-ACP in the cytosol. 12-methyl-3-hydroxy-tetra-decanoyl-ACP hydro-lyase (EC 4.2.1.0), no gene assigned.
- NADH + H+ + 12-methyl-trans-tetra-dec-2-enoyl-ACP → NAD + 12-methyl-tetra-decanoyl-ACP in the cytosol. 12-methyl-trans-tetra-dec-2-enoyl-ACP:NAD+ oxidoreductase (A-specific) (EC 1.3.1.0), encoded by 1590_._214_._peg_._2830.
- Malonyl-acyl-carrierprotein- + 12-methyl-tetra-decanoyl-ACP → CO2 + ACP + 14-methyl-3-oxo-hexa-decanoyl-ACP in the cytosol. 12-methyl-tetra-decanoyl-ACP:malonyl-[acyl-carrier-protein] C-acyltransferase (decarboxylating) (EC 2.3.1.0), encoded by (1590_._214_._peg_._2286 or 1590_._214_._peg_._2820) and 1590_._214_._peg_._2824.
- NADPH + H+ + 14-methyl-3-oxo-hexa-decanoyl-ACP → NADP + 14-methyl-3-hydroxy-hexa-decanoyl-ACP in the cytosol. 14-methyl-3-oxo-hexa-decanoyl-ACP:NADP+ oxidoreductase (EC 1.1.1.0), no gene assigned.
- 14-methyl-3-hydroxy-hexa-decanoyl-ACP → H2O + 14-methyl-trans-hexa-dec-2-enoyl-ACP in the cytosol. 14-methyl-3-hydroxy-hexa-decanoyl-ACP hydro-lyase (EC 4.2.1.0), no gene assigned.
- NADH + H+ + 14-methyl-trans-hexa-dec-2-enoyl-ACP → NAD + 14-methyl-hexa-decanoyl-ACP in the cytosol. 14-methyl-trans-hexa-dec-2-enoyl-ACP:NAD+ oxidoreductase (A-specific) (EC 1.3.1.0), encoded by 1590_._214_._peg_._2830.
- → DNA replication in the cytosol. DNA replication, encoded by 1590_._214_._peg_._1267 and 1590_._214_._peg_._1268 and 1590_._214_._peg_._1275 and 1590_._214_._peg_._1300 and 1590_._214_._peg_._1309 and 1590_._214_._peg_._1310 and 1590_._214_._peg_._1317 and 1590_._214_._peg_._1586 and 1590_._214_._peg_._1823 and 1590_._214_._peg_._1824 and 1590_._214_._peg_._1827 and 1590_._214_._peg_._1828 and 1590_._214_._peg_._1830 and 1590_._214_._peg_._2238 and 1590_._214_._peg_._2244 and 1590_._214_._peg_._254 and 1590_._214_._peg_._2770 and 1590_._214_._peg_._2787 and 1590_._214_._peg_._991.
- ATP + Guanidinoethyl methyl phosphate ⇌ ADP + H+ + N'-Phosphoguanidinoethyl methyl phosphate in the cytosol. ATP:guanidinoethyyl-methyl-phosphate phosphotransferase (EC 2.7.3.7), encoded by 1590_._214_._peg_._2115.
- ATP + H+ + ribose-5-phosphate ⇌ ADP + Ribose 1,5-bisphosphate in the cytosol. ATP:D-ribose-5-phosphate 1-phosphotransferase (EC 2.7.1.18), encoded by 1590_._214_._peg_._2462.
- 24 UDP-glucose + Isopentadecanoyllipoteichoic acid (n=24), linked, unsubstituted ⇌ 24 UDP + Isopentadecanoyllipoteichoic acid (n=24), linked, glucose substituted in the cytosol. isopentadecanoyl-lipoteichoic acid synthesis (n=24), linked, glucose substituted (EC 2.4.1.52), encoded by 1590_._214_._peg_._3122 or 1590_._214_._peg_._3127 or 1590_._214_._peg_._3128 or 1590_._214_._peg_._3129.
- CTP + 1,2-diisohexadecanoyl-sn-glycerol 3-phosphate ⇌ PPi + H+ + CDP-1,2-diisohexadecanoylglycerol in the cytosol. isohexadecanoyl-phosphatidate cytidylyltransferase (EC 2.7.7.41), encoded by 1590_._214_._peg_._1450.
- CMP-N-acetylneuraminate + GT1a ⇌ CMP + H+ + GQ1 in the cytosol. rxn03463 (EC 2.4.99.8), encoded by 1590_._214_._peg_._2758.
- H2O + LACT ⇌ D-Glucose + Galactose in the cytosol. Lactose galactohydrolase (EC 3.2.1.108, 3.2.1.23), encoded by (1590_._214_._peg_._2029 or 1590_._214_._peg_._2381 or 1590_._214_._peg_._3106) or (1590_._214_._peg_._2677 or 1590_._214_._peg_._2909) or 1590_._214_._peg_._2380 or (1590_._214_._peg_._2677 or 1590_._214_._peg_._2909).
- H2O + Maltopentaose ⇌ D-Glucose + Maltotetraose in the cytosol. Maltodextrin glucosidase (maltopentaose), encoded by 1590_._214_._peg_._1973 or 1590_._214_._peg_._1988 or 1590_._214_._peg_._1991 or 1590_._214_._peg_._1992.
- H2O + Maltohexaose ⇌ D-Glucose + Maltopentaose in the cytosol. Maltodextrin glucosidase (maltohexaose), encoded by 1590_._214_._peg_._1973 or 1590_._214_._peg_._1988 or 1590_._214_._peg_._1991 or 1590_._214_._peg_._1992.
- H2O + Maltotetraose ⇌ D-Glucose + Amylotriose in the cytosol. Maltodextrin glucosidase (maltotetraose), encoded by 1590_._214_._peg_._1973 or 1590_._214_._peg_._1988 or 1590_._214_._peg_._1991 or 1590_._214_._peg_._1992.
- D-Glucose ⇌ D-Fructose in the cytosol. D-glucose aldose-ketose-isomerase (EC 5.3.1.5), encoded by 1590_._214_._peg_._2630.
- ATP + D-Fructose ⇌ ADP + H+ + D-fructose-6-phosphate in the cytosol. ATP:D-fructose 6-phosphotransferase (EC 2.7.1.1, 2.7.1.4), encoded by 1590_._214_._peg_._1983.
- ITP + D-fructose-6-phosphate ⇌ H+ + IDP + D-fructose-1,6-bisphosphate in the cytosol. ITP:D-fructose-6-phosphate 1-phosphotransferase (EC 2.7.1.11), encoded by 1590_._214_._peg_._149 or 1590_._214_._peg_._3145.
- UTP + D-fructose-6-phosphate ⇌ UDP + H+ + D-fructose-1,6-bisphosphate in the cytosol. UTP:D-fructose-6-phosphate 1-phosphotransferase (EC 2.7.1.11), encoded by 1590_._214_._peg_._149 or 1590_._214_._peg_._3145.
- ADP + D-fructose-6-phosphate ⇌ AMP + 2 H+ + D-fructose-1,6-bisphosphate in the cytosol. ADP:D-fructose-6-phosphate 1-phosphotransferase (EC 2.7.1.146), encoded by 1590_._214_._peg_._1226 or 1590_._214_._peg_._1796.
- CTP + D-fructose-6-phosphate ⇌ H+ + CDP + D-fructose-1,6-bisphosphate in the cytosol. CTP:D-fructose-6-phosphate 1-phosphotransferase (EC 2.7.1.11), encoded by 1590_._214_._peg_._149 or 1590_._214_._peg_._3145.
- NAD + D-mannitol-1-phosphate ⇌ NADH + H+ + D-fructose-6-phosphate in the cytosol. D-Mannitol-1-phosphate:NAD+ 5-oxidoreductase (EC 1.1.1.17), encoded by 1590_._214_._peg_._944 or 1590_._214_._peg_._944.
- D-mannose-6-phosphate ⇌ D-fructose-6-phosphate in the cytosol. D-mannose-6-phosphate aldose-ketose-isomerase (EC 5.3.1.8), encoded by 1590_._214_._peg_._2465.
- D-glucose-6-phosphate ⇌ D-fructose-6-phosphate in the cytosol. D-glucose-6-phosphate aldose-ketose-isomerase (EC 5.3.1.9), encoded by 1590_._214_._peg_._2630.
- H2O + Maltoheptaose ⇌ D-Glucose + Maltohexaose in the cytosol. Maltodextrin glucosidase (maltoheptaose), encoded by 1590_._214_._peg_._1973 or 1590_._214_._peg_._1988 or 1590_._214_._peg_._1991 or 1590_._214_._peg_._1992.
- H2O + GA1 ⇌ Galactose + GA2 in the cytosol. Gal-beta1->3GalNAc-beta1->4Gal-beta1->4Glc-beta1->1'Cer galactohydrolase (EC 3.2.1.23), encoded by 1590_._214_._peg_._2677 or 1590_._214_._peg_._2909.
- ATP + Nucleoside phosphate ⇌ ADP + NDP in the cytosol. ATP:nucleoside-phosphate phosphotransferase (EC 2.7.4.4), encoded by 1590_._214_._peg_._2767.
- 24 ATP + 24 D-Alanine + Myristoyllipoteichoic acid (n=24), linked, unsubstituted → 24 PPi + 24 AMP + 50 H+ + Myristoyllipoteichoic acid (n=24), linked, D-alanine substituted in the cytosol. myristoyl-lipoteichoic acid synthesis (n=24), unlinked, D-alanine substituted, encoded by 1590_._214_._peg_._1422.
- L-Serine + Homocysteine ⇌ H2O + Cystathionine in the cytosol. L-Serine hydro-lyase (adding homocysteine) (EC 4.2.1.22), encoded by 1590_._214_._peg_._933 or 1590_._214_._peg_._933.
- CTP + 1,2-ditetradec-7-enoyl-sn-glycerol 3-phosphate ⇌ PPi + H+ + CDP-1,2-ditetradec-7-enoylglycerol in the cytosol. CDP-diacylglycerol synthetase (n-C14:1) (EC 2.7.7.41), encoded by 1590_._214_._peg_._1450.
- NADH + H+ + Menaquinone 8 → NAD + Menaquinol 8 in the cytosol. NADH dehydrogenase (menaquinone-8 & 0 protons) (EC 1.6.5.3), encoded by 1590_._214_._peg_._670.
- NADH + H+ + 2-Demethylmenaquinone 8 → NAD + 2-Demethylmenaquinol 8 in the cytosol. quinone reductase (EC 1.6.5.2, 1.6.5.3), encoded by 1590_._214_._peg_._670.
- CMP-N-acetylneuraminate + GD1a ⇌ CMP + H+ + GT1b in the cytosol. rxn03185 (EC 2.4.99.8), encoded by 1590_._214_._peg_._2758.
- NAD + (R)-Mandelate ⇌ NADH + H+ + Benzoylformate in the cytosol. rxn02687 (EC 1.1.1.379, 1.2.1.-), encoded by 1590_._214_._peg_._796.
- ATP + Volemulose ⇌ ADP + Sedoheptulose 1-phosphate in the cytosol. ATP:sedoheptulose 1-phosphotransferase (EC 2.7.1.3), encoded by 1590_._214_._peg_._60.
- NADH + 2 H+ + Riboflavin ⇌ NAD + Reduced riboflavin in the cytosol. reduced-riboflavin:NAD+ oxidoreductase (EC 1.5.1.30, 1.5.1.41), encoded by 1590_._214_._peg_._2755.
- H+ + ALCTT → CO2 + ACTN in the cytosol. 2-Acetolactate carboxy-lyase (EC 4.1.1.5), encoded by 1590_._214_._peg_._1432.
- NAD + TTP ⇌ NADP + H+ + dTDP in the cytosol. NAD kinase (dTTP) (EC 2.7.1.23), encoded by 1590_._214_._peg_._892.
- H2O + gly-pro-L → Glycine + L-Proline in the cytosol. methionyl aminopeptidase, encoded by 1590_._214_._peg_._932 or 1590_._214_._peg_._2751.
- CTP + 1,2-diisotetradecanoyl-sn-glycerol 3-phosphate ⇌ PPi + H+ + CDP-1,2-diisotetradecanoylglycerol in the cytosol. isotetradecanoyl-phosphatidate cytidylyltransferase (EC 2.7.7.41), encoded by 1590_._214_._peg_._1450.
- L-Lactate + Ubiquinone-8 → Pyruvate + Ubiquinol-8 in the cytosol. lactate oxidation (EC 1.1.2.3), encoded by 1590_._214_._peg_._1652 or 1590_._214_._peg_._221 or 1590_._214_._peg_._2435 or 1590_._214_._peg_._355 or 1590_._214_._peg_._708.
- TPP + ALCTT ⇌ Pyruvate + 2-Hydroxyethyl-ThPP in the cytosol. 2-Acetolactate pyruvate-lyase (carboxylating) (EC 2.2.1.6), encoded by 1590_._214_._peg_._143 or 1590_._214_._peg_._144.
- H2O + H+ + Biuret ⇌ CO2 + NH3 + Urea in the cytosol. Biuret amidohydrolase (EC 3.5.1.84), encoded by 1590_._214_._peg_._2989 or 1590_._214_._peg_._839.
- D-Ribose ⇌ D-Ribulose in the cytosol. D-ribose aldose-ketose-isomerase (EC 5.3.1.20), encoded by 1590_._214_._peg_._2806.
- 24 ATP + 24 D-Alanine + Isopentadecanoyllipoteichoic acid (n=24), linked, unsubstituted → 24 PPi + 24 AMP + 48 H+ + Isopentadecanoyllipoteichoic acid (n=24), linked, D-alanine substituted in the cytosol. isopentadecanoyl-lipoteichoic acid synthesis (n=24), unlinked, D-alanine substituted, encoded by 1590_._214_._peg_._1422.
- NADH + H+ + 14-methyl-trans-pentadec-2-enoyl-ACP → NAD + 14-methyl-pentadecanoyl-ACP in the cytosol. 14-methyl-trans-pentadec-2-enoyl-ACP:NAD+ oxidoreductase (A-specific) (EC 1.3.1.0), encoded by 1590_._214_._peg_._2830.
- ATP + NH3 + Undecaprenyl-diphospho-N-acetylmuramoyl-(N-acetylglucosamine)-L-alanyl-D-glutamyl-L-lysyl-D-alanyl-D-alanine → ADP + Phosphate + H+ + Undecaprenyl-diphospho-N-acetylmuramoyl-(N-acetylglucosamine)-L-alanyl-D-glutaminyl-L-lysyl-D-alanyl-D-alanine in the cytosol. Undecaprenyl-diphospho-N-acetylmuramoyl-(N-acetylglucosamine)- (EC 6.3.1.2), encoded by 1590_._214_._peg_._2739.
- NADH + H+ + 10-methyl-trans-undec-2-enoyl-ACP → NAD + 10-methyl-undecanoyl-ACP in the cytosol. 10-methyl-trans-undec-2-enoyl-ACP:NAD+ oxidoreductase (A-specific) (EC 1.3.1.0), encoded by 1590_._214_._peg_._2830.
- Malonyl-acyl-carrierprotein- + 10-methyl-undecanoyl-ACP → CO2 + ACP + 12-methyl-3-oxo-tridecanoyl-ACP in the cytosol. 10-methyl-undecanoyl-ACP:malonyl-[acyl-carrier-protein] C-acyltransferase (decarboxylating) (EC 2.3.1.0), encoded by (1590_._214_._peg_._2286 or 1590_._214_._peg_._2820) and 1590_._214_._peg_._2824.
- NADH + H+ + 6-methyl-trans-hept-2-enoyl-ACP → NAD + 6-methyl-heptanoyl-ACP in the cytosol. 6-methyl-trans-hept-2-enoyl-ACP:NAD+ oxidoreductase (A-specific) (EC 1.3.1.0), encoded by 1590_._214_._peg_._2830.
- Malonyl-acyl-carrierprotein- + 6-methyl-heptanoyl-ACP → CO2 + ACP + 8-methyl-3-oxo-nonanoyl-ACP in the cytosol. 6-methyl-heptanoyl-ACP:malonyl-[acyl-carrier-protein] C-acyltransferase (decarboxylating) (EC 2.3.1.0), encoded by (1590_._214_._peg_._2286 or 1590_._214_._peg_._2820) and 1590_._214_._peg_._2824.
- H+ + dATP + GMP ⇌ GDP + dADP in the cytosol. guanylate kinase (GMP:dATP), encoded by 1590_._214_._peg_._2767.
- NAD + 5beta-Cholestane-3alpha,7alpha,26-triol ⇌ NADH + H+ + 3alpha,7alpha-Dihydroxy-5beta-cholestan-26-al in the cytosol. rxn03282 (EC 1.1.1.1), encoded by 1590_._214_._peg_._1107 or 1590_._214_._peg_._1801 or 1590_._214_._peg_._2814 or 1590_._214_._peg_._3040 or 1590_._214_._peg_._684.
- H2O + Brachiose → 2 D-Glucose in the cytosol. Isomaltose 6-alpha-D-glucanohydrolase (EC 3.2.1.10), encoded by 1590_._214_._peg_._1973 or 1590_._214_._peg_._1988 or 1590_._214_._peg_._1991 or 1590_._214_._peg_._1992.
- → RNA transcription in the cytosol. RNA transcription, encoded by 1590_._214_._peg_._1388 and 1590_._214_._peg_._1445 and 1590_._214_._peg_._155 and 1590_._214_._peg_._156 and 1590_._214_._peg_._1821 and 1590_._214_._peg_._1854 and 1590_._214_._peg_._1855 and 1590_._214_._peg_._188 and 1590_._214_._peg_._2786.
- 2 PPi + 2 H+ + Dehydrosqualene → 2 Farnesyldiphosphate in the cytosol. farnesyl-diphosphate:farnesyl-diphosphate farnesyltransferase (4,4'-diapophytoene forming) (EC 2.5.1.96), encoded by 1590_._214_._peg_._485.
- H2O + N-Methylhexanamide ⇌ Methanamine + Hexanoate in the cytosol. N-Methylhexanamide amidohydrolase (EC 3.5.1.39), encoded by 1590_._214_._peg_._2394.
- CTP + 1,2-didodecanoyl-sn-glycerol 3-phosphate ⇌ PPi + H+ + CDP-1,2-didodecanoylglycerol in the cytosol. CDP-diacylglycerol synthetase (n-C12:0) (EC 2.7.7.41), encoded by 1590_._214_._peg_._1450.
- alpha-D-Hexose 1-phosphate ⇌ alpha-D-Hexose 6-phosphate in the cytosol. alpha-D-Hexose 1-phosphate 1,6-phosphomutase (EC 5.4.2.2), encoded by 1590_._214_._peg_._1849 or 1590_._214_._peg_._1880.
- H2O + NAD + Aminoacetaldehyde → NADH + Glycine + 2 H+ in the cytosol. aldehyde dehydrogenase (aminoacetaldehyde, NAD), encoded by 1590_._214_._peg_._1863.
- 24 ATP + 24 D-Alanine + Isotetradecanoyllipoteichoic acid (n=24), linked, unsubstituted → 24 PPi + 24 AMP + 48 H+ + Isotetradecanoyllipoteichoic acid (n=24), linked, D-alanine substituted in the cytosol. isotetradecanoyl-lipoteichoic acid synthesis (n=24), unlinked, D-alanine substituted, encoded by 1590_._214_._peg_._1422.
- H2O + Ala-Leu → L-Alanine + L-Leucine in the cytosol. aminopeptidase (EC 3.4.13.18), encoded by 1590_._214_._peg_._932 or 1590_._214_._peg_._2751.
- NAD + Secondary alcohol ⇌ NADH + H+ + Ketone in the cytosol. Secondary_alcohol:NAD+ oxidoreductase (EC 1.1.1.1), encoded by 1590_._214_._peg_._1107 or 1590_._214_._peg_._1801 or 1590_._214_._peg_._2814 or 1590_._214_._peg_._3040 or 1590_._214_._peg_._684.
- 24 UDP-glucose + Myristoyllipoteichoic acid (n=24), linked, unsubstituted ⇌ 24 UDP + Myristoyllipoteichoic acid (n=24), linked, glucose substituted in the cytosol. myristoyl-lipoteichoic acid synthesis (n=24), linked, glucose substituted (EC 2.4.1.52), encoded by 1590_._214_._peg_._3122 or 1590_._214_._peg_._3127 or 1590_._214_._peg_._3128 or 1590_._214_._peg_._3129.
- → Protein biosynthesis in the cytosol. Protein biosynthesis, encoded by (1590_._214_._peg_._101 or 1590_._214_._peg_._2881) and (1590_._214_._peg_._1152 or 1590_._214_._peg_._150) and (1590_._214_._peg_._176 or 1590_._214_._peg_._886) and (1590_._214_._peg_._2262 or 1590_._214_._peg_._2728) and 1590_._214_._peg_._1144 and 1590_._214_._peg_._1174 and 1590_._214_._peg_._1202 and 1590_._214_._peg_._1390 and 1590_._214_._peg_._1391 and 1590_._214_._peg_._1398 and 1590_._214_._peg_._1405 and 1590_._214_._peg_._1406 and 1590_._214_._peg_._1455 and 1590_._214_._peg_._158 and 1590_._214_._peg_._1582 and 1590_._214_._peg_._1583 and 1590_._214_._peg_._1585 and 1590_._214_._peg_._159 and 1590_._214_._peg_._162 and 1590_._214_._peg_._163 and 1590_._214_._peg_._164 and 1590_._214_._peg_._1640 and 1590_._214_._peg_._1645 and 1590_._214_._peg_._165 and 1590_._214_._peg_._166 and 1590_._214_._peg_._167 and 1590_._214_._peg_._168 and 1590_._214_._peg_._169 and 1590_._214_._peg_._170 and 1590_._214_._peg_._171 and 1590_._214_._peg_._172 and 1590_._214_._peg_._173 and 1590_._214_._peg_._174 and 1590_._214_._peg_._175 and 1590_._214_._peg_._177 and 1590_._214_._peg_._178 and 1590_._214_._peg_._179 and 1590_._214_._peg_._180 and 1590_._214_._peg_._181 and 1590_._214_._peg_._182 and 1590_._214_._peg_._1822 and 1590_._214_._peg_._1829 and 1590_._214_._peg_._1831 and 1590_._214_._peg_._1833 and 1590_._214_._peg_._186 and 1590_._214_._peg_._187 and 1590_._214_._peg_._189 and 1590_._214_._peg_._201 and 1590_._214_._peg_._202 and 1590_._214_._peg_._2027 and 1590_._214_._peg_._2256 and 1590_._214_._peg_._2257 and 1590_._214_._peg_._2267 and 1590_._214_._peg_._2268 and 1590_._214_._peg_._2412 and 1590_._214_._peg_._2420 and 1590_._214_._peg_._257 and 1590_._214_._peg_._258 and 1590_._214_._peg_._259 and 1590_._214_._peg_._2717 and 1590_._214_._peg_._2718 and 1590_._214_._peg_._2748 and 1590_._214_._peg_._2750 and 1590_._214_._peg_._2771 and 1590_._214_._peg_._2779 and 1590_._214_._peg_._2791 and 1590_._214_._peg_._2795 and 1590_._214_._peg_._3094 and 1590_._214_._peg_._3133 and 1590_._214_._peg_._3187 and 1590_._214_._peg_._863 and 1590_._214_._peg_._992 and 1590_._214_._peg_._993.
- H2O + NAD + Glyoxalate ⇌ NADH + 2 H+ + Oxalate in the cytosol. aldehyde dehydrogenase (glyoxylate, NAD), encoded by 1590_._214_._peg_._1863.
- CTP + 1,2-dihexadec-9-enoyl-sn-glycerol 3-phosphate ⇌ PPi + H+ + CDP-1,2-dihexadec-9-enoylglycerol in the cytosol. CDP-diacylglycerol synthetase (n-C16:1) (EC 2.7.7.41), encoded by 1590_._214_._peg_._1450.
- CTP + 1,2-dianteisopentadecanoyl-sn-glycerol 3-phosphate ⇌ PPi + H+ + CDP-1,2-dianteisopentadecanoylglycerol in the cytosol. anteisopentadecanoyl-phosphatidate cytidylyltransferase (EC 2.7.7.41), encoded by 1590_._214_._peg_._1450.
- 24 ATP + 24 D-Alanine + Palmitoyllipoteichoic acid (n=24), linked, unsubstituted → 24 PPi + 24 AMP + 48 H+ + Palmitoyllipoteichoic acid (n=24), linked, D-alanine substituted in the cytosol. palmitoyl-lipoteichoic acid synthesis (n=24), unlinked, D-alanine substituted, encoded by 1590_._214_._peg_._1422.
- 24 ATP + 24 D-Alanine + Isohexadecanoyllipoteichoic acid (n=24), linked, unsubstituted → 24 PPi + 24 AMP + 48 H+ + Isohexadecanoyllipoteichoic acid (n=24), linked, D-alanine substituted in the cytosol. isohexadecanoyl-lipoteichoic acid synthesis (n=24), unlinked, D-alanine substituted, encoded by 1590_._214_._peg_._1422.
- 5 H2O + Dextrin → 6 D-Glucose in the cytosol. Maltodextrin glucosidase (dextrin), encoded by 1590_._214_._peg_._1973 or 1590_._214_._peg_._1988 or 1590_._214_._peg_._1991 or 1590_._214_._peg_._1992.
- 24 UDP-glucose + Anteisopentadecanoyllipoteichoic acid (n=24), linked, unsubstituted ⇌ 24 UDP + Anteisopentadecanoyllipoteichoic acid (n=24), linked, glucose substituted in the cytosol. anteisopentadecanoyl-lipoteichoic acid synthesis (n=24), linked, glucose substituted (EC 2.4.1.52), encoded by 1590_._214_._peg_._3122 or 1590_._214_._peg_._3127 or 1590_._214_._peg_._3128 or 1590_._214_._peg_._3129.
- UDP-glucosamine ⇌ UDP-galactosamine in the cytosol. UDPglucosamine 4-epimerase (EC 5.1.3.16), encoded by 1590_._214_._peg_._1011 or 1590_._214_._peg_._2031 or 1590_._214_._peg_._2234 or 1590_._214_._peg_._303.
- H2O + Arbutin-6P ⇌ D-glucose-6-phosphate + Quinol in the cytosol. Arbutin 6-phosphate glucohydrolase (EC 3.2.1.86), encoded by 1590_._214_._peg_._1185 or 1590_._214_._peg_._1564 or 1590_._214_._peg_._1565 or 1590_._214_._peg_._1635 or 1590_._214_._peg_._2101 or 1590_._214_._peg_._2926 or 1590_._214_._peg_._3384 or 1590_._214_._peg_._3385 or 1590_._214_._peg_._389 or 1590_._214_._peg_._56.
- Phosphate + Trehalose 6-phosphate ⇌ D-glucose-6-phosphate + beta-D-Glucose 1-phosphate in the cytosol. trehalose 6-phosphate:phosphate b-D-glucosyltransferase (EC 2.4.1.216), encoded by 1590_._214_._peg_._1850.
- H2O + Salicin-6P → D-glucose-6-phosphate + Saligenin in the cytosol. 6-phospho-beta-glucosidase, encoded by 1590_._214_._peg_._1185 or 1590_._214_._peg_._1564 or 1590_._214_._peg_._1565 or 1590_._214_._peg_._1635 or 1590_._214_._peg_._2101 or 1590_._214_._peg_._2926 or 1590_._214_._peg_._3384 or 1590_._214_._peg_._3385 or 1590_._214_._peg_._389 or 1590_._214_._peg_._56.
- Citrate ⇌ Acetate + Oxaloacetate in the cytosol. citrate oxaloacetate-lyase (forming acetate from the pro-S carboxymethyl group of citrate) (EC 4.1.3.6), encoded by 1590_._214_._peg_._227 or 1590_._214_._peg_._228 or 1590_._214_._peg_._226.
- ATP + Phycite ⇌ ADP + D-Erythritol 4-phosphate in the cytosol. ATP:erythritol 4-phosphotransferase (EC 2.7.1.27), encoded by 1590_._214_._peg_._2122 or 1590_._214_._peg_._725.
- hexadecanoyl-acp + Malonyl-acyl-carrierprotein- → CO2 + ACP + 3-Oxooctodecanoyl-ACP in the cytosol. 3-Oxooctodecanoyl-ACP:malonyl-[acyl-carrier-protein] C-acyltransferase (decarboxylating) (EC 2.3.1.0), encoded by (1590_._214_._peg_._2286 or 1590_._214_._peg_._2820) and 1590_._214_._peg_._2824.
- H2O + 5-Hydroxyisourate → CO2 + H+ + (R)-Allantoin in the cytosol. rxn04132, no gene assigned.
- L-Lactate + Menaquinone 8 → Pyruvate + Menaquinol 8 in the cytosol. L-Lactate dehydrogenase (menaquinone) (EC 1.1.2.3), encoded by 1590_._214_._peg_._1652 or 1590_._214_._peg_._221 or 1590_._214_._peg_._2435 or 1590_._214_._peg_._355 or 1590_._214_._peg_._708.
- 24 ATP + 24 D-Alanine + Anteisopentadecanoyllipoteichoic acid (n=24), linked, unsubstituted → 24 PPi + 24 AMP + 47 H+ + Anteisopentadecanoyllipoteichoic acid (n=24), linked, D-alanine substituted in the cytosol. anteisopentadecanoyl-lipoteichoic acid synthesis (n=24), unlinked, D-alanine substituted, encoded by 1590_._214_._peg_._1422.
- H2O + Se-Adenosylselenohomocysteine ⇌ Adenosine + Selenohomocysteine in the cytosol. Se-Adenosylselenohomocysteine hydrolase (EC 3.3.1.1), encoded by 1590_._214_._peg_._2809.
- L-Serine + Selenohomocysteine ⇌ H2O + Selenocystathionine in the cytosol. L-Serine hydro-lyase (adding homocysteine) (EC 4.2.1.22), encoded by 1590_._214_._peg_._933.
- ATP + Protein histidine ⇌ ADP + H+ + Protein N-pros-phosphohistidine in the cytosol. ATP:protein-L-histidine N(pi)-phosphotransferase (EC 2.7.13.1), encoded by 1590_._214_._peg_._1234 or 1590_._214_._peg_._667 or 1590_._214_._peg_._963.
- 24 UDP-glucose + Isotetradecanoyllipoteichoic acid (n=24), linked, unsubstituted ⇌ 24 UDP + Isotetradecanoyllipoteichoic acid (n=24), linked, glucose substituted in the cytosol. isotetradecanoyl-lipoteichoic acid synthesis (n=24), linked, glucose substituted (EC 2.4.1.52), encoded by 1590_._214_._peg_._3122 or 1590_._214_._peg_._3127 or 1590_._214_._peg_._3128 or 1590_._214_._peg_._3129.
- CTP + 1,2-dioctadec-11-enoyl-sn-glycerol 3-phosphate ⇌ PPi + H+ + CDP-1,2-dioctadec-11-enoylglycerol in the cytosol. CDP-diacylglycerol synthetase (n-C18:1) (EC 2.7.7.41), encoded by 1590_._214_._peg_._1450.
- CMP-N-acetylneuraminate + GM2 ⇌ CMP + H+ + GD2 in the cytosol. rxn06750 (EC 2.4.99.8), encoded by 1590_._214_._peg_._2758.
- CTP + 1,2-dihexadecanoyl-sn-glycerol 3-phosphate ⇌ PPi + H+ + CDP-1,2-dihexadecanoylglycerol in the cytosol. CDP-diacylglycerol synthetase (n-C16:0) (EC 2.7.7.41), encoded by 1590_._214_._peg_._1450.
- Isopentenyldiphosphate + pendp → PPi + H+ + all-trans-Hexaprenyl diphosphate in the cytosol. PPTT (EC 2.5.1.-, 2.5.1.33), encoded by (1590_._214_._peg_._190 or 1590_._214_._peg_._247) or 1590_._214_._peg_._191.
- Isopentenyldiphosphate + all-trans-Hexaprenyl diphosphate → PPi + H+ + all-trans-Heptaprenyl diphosphate in the cytosol. trans-hexaprenyltranstransferase (EC 2.5.1.-, 2.5.1.30), encoded by (1590_._214_._peg_._190 or 1590_._214_._peg_._247) and 1590_._214_._peg_._191.
- Isopentenyldiphosphate + all-trans-Heptaprenyl diphosphate → PPi + H+ + Farnesylfarnesylgeraniol in the cytosol. rxn12008 (EC 2.5.1.-), no gene assigned.
- NADH + H+ + 4-methyl-trans-pent-2-enoyl-ACP → NAD + 4-methyl-pentanoyl-ACP in the cytosol. 4-methyl-trans-pent-2-enoyl-ACP:NAD+ oxidoreductase (A-specific) (EC 1.3.1.0), encoded by 1590_._214_._peg_._2830.
- Malonyl-acyl-carrierprotein- + 4-methyl-pentanoyl-ACP → CO2 + ACP + 6-methyl-3-oxo-heptanoyl-ACP in the cytosol. 4-methyl-pentanoyl-ACP:malonyl-[acyl-carrier-protein] C-acyltransferase (decarboxylating) (EC 2.3.1.0), encoded by (1590_._214_._peg_._2286 or 1590_._214_._peg_._2820) and 1590_._214_._peg_._2824.
- NADH + H+ + 12-methyl-trans-tridec-2-enoyl-ACP → NAD + 12-methyl-tridecanoyl-ACP in the cytosol. 12-methyl-trans-tridec-2-enoyl-ACP:NAD+ oxidoreductase (A-specific) (EC 1.3.1.0), encoded by 1590_._214_._peg_._2830.
- Malonyl-acyl-carrierprotein- + 12-methyl-tridecanoyl-ACP → CO2 + ACP + 14-methyl-3-oxo-pentadecanoyl-ACP in the cytosol. 12-methyl-tridecanoyl-ACP:malonyl-[acyl-carrier-protein] C-acyltransferase (decarboxylating) (EC 2.3.1.0), encoded by (1590_._214_._peg_._2286 or 1590_._214_._peg_._2820) and 1590_._214_._peg_._2824.
- Protein serine ⇌ [Protein]-D-serine in the cytosol. [Protein]-L-serine epimerase (EC 5.1.1.16), encoded by 1590_._214_._peg_._1210.
- ADP + ribose-5-phosphate ⇌ Phosphate + ADPribose in the cytosol. ADP:D-ribose-5-phosphate adenylyltransferase (EC 2.7.7.35), encoded by 1590_._214_._peg_._296 or 1590_._214_._peg_._357 or 1590_._214_._peg_._922.
- CMP-N-acetylneuraminate + alpha-N-Acetylneuraminyl-2,3-beta-D-galactosyl-R ⇌ CMP + H+ + alpha-N-Acetylneuraminyl-2,8-alpha-N-acetylneuraminyl-2,3-beta-D- galactosyl-R in the cytosol. CMP-N-acetylneuraminate:alpha-N-acetylneuraminyl-2,3-beta-D-galactoside alpha-2,8-N-acetylneuraminyltransferase (EC 2.4.99.8), encoded by 1590_._214_._peg_._2758.
- 24 UDP-glucose + Isohexadecanoyllipoteichoic acid (n=24), linked, unsubstituted ⇌ 24 UDP + Isohexadecanoyllipoteichoic acid (n=24), linked, glucose substituted in the cytosol. isohexadecanoyl-lipoteichoic acid synthesis (n=24), linked, glucose substituted (EC 2.4.1.52), encoded by 1590_._214_._peg_._3122 or 1590_._214_._peg_._3127 or 1590_._214_._peg_._3128 or 1590_._214_._peg_._3129.
- 3-Lysolecithin ⇌ 2-Lysolecithin in the cytosol. Lysolecithin 2,3-acylmutase (EC 5.4.1.1), encoded by 1590_._214_._peg_._2135.
- ADP + beta-L-Aldose 1-phosphate ⇌ Phosphate + H+ + ADP-aldose in the cytosol. ADP:alpha-D-aldose-1-phosphate adenylyltransferase (EC 2.7.7.36), encoded by 1590_._214_._peg_._3179.
- CTP + 1,2-diisopentadecanoyl-sn-glycerol 3-phosphate ⇌ PPi + H+ + CDP-1,2-diisopentadecanoylglycerol in the cytosol. isopentadecanoyl-phosphatidate cytidylyltransferase (EC 2.7.7.41), encoded by 1590_._214_._peg_._1450.
- NAD + Dihydrolipoamide ⇌ NADH + H+ + Lipoamide in the cytosol. Dihydrolipoamide:NAD+ oxidoreductase (EC 1.8.1.4), encoded by 1590_._214_._peg_._835.
- H2O + cellobiose 6-phoshate → D-Glucose + D-glucose-6-phosphate in the cytosol. 6-phospho-beta-D-glucosyl-(1->4)-D-glucose 6-phosphoglucohydrolase (EC 3.2.1.86), encoded by (1590_._214_._peg_._1185 or 1590_._214_._peg_._1564 or 1590_._214_._peg_._1565 or 1590_._214_._peg_._1635 or 1590_._214_._peg_._2101 or 1590_._214_._peg_._2926 or 1590_._214_._peg_._3384 or 1590_._214_._peg_._3385 or 1590_._214_._peg_._389 or 1590_._214_._peg_._56) or (1590_._214_._peg_._1185 or 1590_._214_._peg_._1564 or 1590_._214_._peg_._1565 or 1590_._214_._peg_._1635 or 1590_._214_._peg_._2101 or 1590_._214_._peg_._2926 or 1590_._214_._peg_._3384 or 1590_._214_._peg_._3385 or 1590_._214_._peg_._389 or 1590_._214_._peg_._56).
- NADH + H+ + 8-methyl-trans-non-2-enoyl-ACP → NAD + 8-methyl-nonanoyl-ACP in the cytosol. 8-methyl-trans-non-2-enoyl-ACP:NAD+ oxidoreductase (A-specific) (EC 1.3.1.0), encoded by 1590_._214_._peg_._2830.
- Malonyl-acyl-carrierprotein- + 8-methyl-nonanoyl-ACP → CO2 + ACP + 10-methyl-3-oxo-undecanoyl-ACP in the cytosol. 8-methyl-nonanoyl-ACP:malonyl-[acyl-carrier-protein] C-acyltransferase (decarboxylating) (EC 2.3.1.0), encoded by (1590_._214_._peg_._2286 or 1590_._214_._peg_._2820) and 1590_._214_._peg_._2824.
- ATP + NH3 + Undecaprenyl-diphospho-N-acetylmuramoyl--N-acetylglucosamine-L-ala-D-glu-meso-2-6-diaminopimeloyl-D-ala-D-ala → ADP + Phosphate + H+ + Undecaprenyl-diphospho-N-acetylmuramoyl-(N-acetylglucosamine)-L-alanyl-D-glutaminyl-meso-2,6-diaminopimeloyl-D-alanyl-D-alanine in the cytosol. Undecaprenyl-diphospho-N-acetylmuramoyl-(N-acetylglucosamine)- (EC 6.3.1.2), encoded by 1590_._214_._peg_._2739.
- 45 CDPglycerol + N-Acetyl-beta-D-mannosaminyl-1,4-N-acetyl-D- glucosaminyldiphosphoundecaprenol ⇌ 45 CMP + 45 H+ + Prenol-45n teichoic acid in the cytosol. CDP-glycerol:poly(glycerophosphate) glycerophosphotransferase (EC 2.7.8.12), encoded by 1590_._214_._peg_._920.
- 45 UDP-glucose + Prenol-45n teichoic acid ⇌ 45 UDP + Prenol-45n teichoic acid-glucose substituted in the cytosol. Poly(glycerol-phosphate) alpha-glucosyltransferase (EC 2.4.1.52), encoded by 1590_._214_._peg_._3122 or 1590_._214_._peg_._3127 or 1590_._214_._peg_._3128 or 1590_._214_._peg_._3129.
- 45 ATP + 45 D-Alanine + Prenol-45n teichoic acid → 45 PPi + 45 AMP + 90 H+ + Prenol-45n teichoic acid-alanine substituted in the cytosol. D-alanine-poly(phosphoribitol) ligase (EC 6.1.1.13), encoded by 1590_._214_._peg_._1422 and 1590_._214_._peg_._1424 and 1590_._214_._peg_._1425.
- AMP + Triphosphate ⇌ ADP + PPi in the cytosol. adenylate kinase (Inorganic triphosphate), encoded by 1590_._214_._peg_._184.
- H2O + 5-Hydroxyisourate → CO2 + H+ + Allantoin in the cytosol. rxn04133, no gene assigned.
- H2O + Acetamide → NH3 + Acetate in the cytosol. Acetamide amidohydrolase (EC 3.5.1.4), encoded by 1590_._214_._peg_._2026.
- H2O2 + trdrd → 2 H2O + trdox in the cytosol. hydrogen peroxide reductase (thioredoxin) (EC 1.11.1.-), encoded by Thioredoxin or Thioredoxin or Thioredoxin.
- NADH + H+ + trans-Octodec-2-enoyl-ACP → NAD + Octodecanoyl-ACP in the cytosol. trans-Octodec-2-enoyl-ACP:NAD+ oxidoreductase (A-specific) (EC 1.3.1.0), encoded by 1590_._214_._peg_._2830.
- CMP-N-acetylneuraminate + GM1 ⇌ CMP + H+ + GD1b in the cytosol. rxn06759 (EC 2.4.99.8), encoded by 1590_._214_._peg_._2758.
- CTP + 1,2-ditetradecanoyl-sn-glycerol 3-phosphate ⇌ PPi + H+ + CDP-1,2-ditetradecanoylglycerol in the cytosol. CDP-diacylglycerol synthetase (n-C14:0) (EC 2.7.7.41), encoded by 1590_._214_._peg_._1450.
- 2-Dehydropantoate ⇌ Formaldehyde + 3-Methyl-2-oxobutanoate in the cytosol. 2-dehydropantoate formaldehyde-lyase (3-methyl-2-oxobutanoate-forming) (EC 2.1.2.11, 4.1.2.12), encoded by 1590_._214_._peg_._3333.
- NAD + Formaldehyde + Mycothiol ⇌ NADH + H+ + S-Formylmycothiol in the cytosol. formaldehyde:NAD+ oxidoreductase (mycothiol-formylating) (EC 1.2.1.-, 1.2.1.66), encoded by 1590_._214_._peg_._796.
- H2O + Aryl dialkyl phosphate ⇌ H+ + Phenol + Dialkyl phosphate in the cytosol. rxn11584 (EC 3.1.8.1), encoded by 1590_._214_._peg_._2232.
- H2O + 30 UDP-glucose + 30 UDP-N-acetyl-D-galactosamine → 30 UDP + 30 H+ + 30 UMP + tcam in the cytosol. TECA4S, no gene assigned.
- O2 + 2-Octaprenyl-6-methoxyphenol → H2O + 2-Octaprenyl-6-methoxy-1,4-benzoquinone in the cytosol. 2-octaprenyl-6-methoxyphenol hydroxylase, no gene assigned.
- O2 + 2 2-Octaprenylphenol → 2 2-Octaprenyl-6-hydroxyphenol in the cytosol. 2-octaprenylphenol hydroxylase, no gene assigned.
- H+ + ocdca + Glycerophosphoglycerol → H2O + 1-Acyl-sn-glycero-3-phosphoglycerol octadecanoyl in the cytosol. Lysophospholipase L1 (2-acylglycerophosphoglycerol, n-C18:0) (periplasm) (EC 3.1.1.5), no gene assigned.
- H+ + ocdca + 1-Acyl-sn-glycero-3-phosphoglycerol octadecanoyl → H2O + Phosphatidylglycerol dioctadecanoyl in the cytosol. Phospholipase A2 (phosphatidylglycerol, n-C18:0) (periplasm) (EC 3.1.1.4), no gene assigned.
- 2 Phosphatidylglycerol dioctadecanoyl → Glycerol + Stearoylcardiolipin (B. subtilis) in the cytosol. stearoyl-cardiolipin synthase, no gene assigned.
- H2O + Adenosine 3-5-bisphosphate → Phosphate + AMP in the cytosol. Adenosine 3',5'-bisphosphate 3'-phosphohydrolase (EC 3.1.3.7), no gene assigned.
- H+ + Glycerophosphoethanolamine + ocdca → H2O + 2-Acyl-sn-glycero-3-phosphoethanolamine (n-C18:0) in the cytosol. Lysophospholipase L2 (2-acylglycerophosphoethanolamine, n-C18:0) (EC 3.1.1.5), no gene assigned.
- H+ + ocdca + 2-Acyl-sn-glycero-3-phosphoethanolamine (n-C18:0) → H2O + phosphatidylethanolamine dioctadecanoyl in the cytosol. Phospholipase A1 (phosphatidylethanolamine, n-C18:0) (periplasm) (EC 3.1.1.32), no gene assigned.
- S-Adenosyl-L-methionine + Tetrahydropteroyltri-L-glutamate → S-Adenosyl-homocysteine + H+ + 5-Methyltetrahydropteroyltri-L-glutamate in the cytosol. Methyltransferase (EC 2.1.1.-), encoded by 1590_._214_._peg_._1280 or 1590_._214_._peg_._3176.
- S-Adenosyl-L-methionine + Phospholipid olefinic fatty acid ⇌ S-Adenosyl-homocysteine + H+ + Phospholipid methylene fatty acid in the cytosol. S-Adenosyl-L-methionine:unsaturated-phospholipid methyltransferase (methenylating) (EC 2.1.1.16), encoded by 1590_._214_._peg_._558.
- S-Adenosyl-homocysteine + H+ + Menaquinone 7 → S-Adenosyl-L-methionine + 2dmmq7 in the cytosol. S-adenosylmethione:2-demthylmenaquinone methyltransferase (menaquinone 7), no gene assigned.
- NADH + CO2 + PPi + H+ + 2dmmq7 → NAD + 1-4-Dihydroxy-2-naphthoate + all-trans-Heptaprenyl diphosphate in the cytosol. 1,4-dihydroxy-2-naphthoate octaprenyltransferase, no gene assigned.
- ADP + Glucose-1-phosphate ⇌ Phosphate + ADPglucose in the cytosol. ADP:alpha-D-aldose-1-phosphate adenylyltransferase (EC 2.7.7.36), encoded by 1590_._214_._peg_._3179.
- ADPglucose + glycogen(n-1) ⇌ ADP + Glycogen in the cytosol. glycogen synthase (ADPGlc) (EC 2.4.1.21), encoded by 1590_._214_._peg_._1681 or 1590_._214_._peg_._1844.
- Phosphate + Glycogen ⇌ Glucose-1-phosphate + glycogen(n-1) in the cytosol. 1,4-alpha-glucan-branching enzyme, encoded by 1590_._214_._peg_._1682 or 1590_._214_._peg_._1845.
- ATP + H2CO3 + Holo-[carboxylase] ⇌ ADP + Phosphate + H+ + Carboxybiotin-carboxyl-carrier protein in the cytosol. biotin-carboxyl-carrier-protein:carbon-dioxide ligase (ADP-forming) (EC 6.3.4.14), encoded by (1590_._214_._peg_._10 or 1590_._214_._peg_._692) and (1590_._214_._peg_._2284 or 1590_._214_._peg_._2827).
- Acetyl-CoA + Carboxybiotin-carboxyl-carrier protein → Malonyl-CoA + Holo-[carboxylase] in the cytosol. Acetyl-CoA:carbon-dioxide ligase (ADP-forming) (EC 6.4.1.2), encoded by (1590_._214_._peg_._2282 or 1590_._214_._peg_._2829) and (1590_._214_._peg_._2283 or 1590_._214_._peg_._2828).